MetaCyc:L-homoserine biosynthesis in an organism or community that the file does not name
Subsystem of Model Exported from COBRA Toolbox (emilpaulitz/PCM), a genome-scale metabolic model of an organism or community that the file does not name. It holds 6 reactions and 4 genes.

- Adenosine 5-triphosphate + Aspartate -> Adenosine 5-diphosphate + Aspartyl-4-phosphate in the chloroplast. ATP:L-aspartate 4-phosphotransferase (EC 2.7.2.4), encoded by ATSus_1_1G37910.
- Nicotinamide adenine dinucleotide phosphate - reduced + H+, proton + Aspartyl-4-phosphate -> Nicotinamide adenine dinucleotide phosphate + Orthophosphate + Aspartate 4-semialdehyde in the chloroplast. L-Aspartate-4-semialdehyde:NADP+ oxidoreductase (phosphorylating) (reversible) (EC 1.2.1.11), no gene assigned.
- Nicotinamide adenine dinucleotide phosphate + Orthophosphate + Aspartate 4-semialdehyde -> Nicotinamide adenine dinucleotide phosphate - reduced + H+, proton + Aspartyl-4-phosphate in the chloroplast. L-Aspartate-4-semialdehyde:NADP+ oxidoreductase (phosphorylating) (EC 1.2.1.11), no gene assigned.
- Adenosine 5-triphosphate + Aspartate -> Adenosine 5-diphosphate + Aspartyl-4-phosphate in the chloroplast. ATP:L-aspartate 4-phosphotransferase (EC 2.7.2.4), encoded by ATSus_1_3G11080.
- Adenosine 5-triphosphate + Aspartate -> Adenosine 5-diphosphate + Aspartyl-4-phosphate in the chloroplast. ATP:L-aspartate 4-phosphotransferase (EC 2.7.2.4), encoded by ATSus_1_4G26870.
- Adenosine 5-triphosphate + Aspartate -> Adenosine 5-diphosphate + Aspartyl-4-phosphate in the chloroplast. ATP:L-aspartate 4-phosphotransferase (EC 2.7.2.4), encoded by ATSus_1_5G21060.

Genes: ATSus_1_1G37910, ATSus_1_3G11080, ATSus_1_4G26870, ATSus_1_5G21060